One subsystem of AGORA2 Bacteroides vulgatus ERR2221276, a genome-scale metabolic model of Bacteroides vulgatus ERR2221276, version 2.01: 23 reactions and 12 genes.

reaction | equation | compartment | EC | gene rule | PMID
(R)-2,3-Dihydroxy-3-methylpentanoate:NADP+ oxidoreductase | (R)-2,3-Dihydroxy-3-methylpentanoate + NADP+ <-> (R)-3-Hydroxy-3-methyl-2-oxopentanoate + H+ + NADPH | cytosol | 1.1.1.86 | ERR2221276.contigs.RAST.CDS.7 | -
(S)-2-Aceto-2-hydroxybutanoate isomerase | (S)-2-Aceto-2-hydroxybutanoate <-> (R)-3-Hydroxy-3-methyl-2-oxopentanoate | cytosol | 1.1.1.86, 5.4.99.3 | ERR2221276.contigs.RAST.CDS.7 | -
dihydroxy-acid dehydratase (2,3-dihydroxy-3-methylbutanoate) | (R)-2,3-Dihydroxy-3-methylbutanoate -> 3-methyl-2-oxobutanoate + H2O | cytosol | 4.2.1.9 | ERR2221276.contigs.RAST.CDS.3300 | -
3-methyl-2-oxobutanoate synthase | 3-Carboxy-3-hydroxy-4-methylpentanoate + CoA + H+ <-> 3-methyl-2-oxobutanoate + Acetyl-CoA + H2O | cytosol | 2.3.3.13, 4.1.3.12 | ERR2221276.contigs.RAST.CDS.2186 | -
Valine Transaminase | 2-Oxoglutarate + L-valine <-> 3-methyl-2-oxobutanoate + L-glutamate | cytosol | 2.6.1.42, 2.6.1.6 | ERR2221276.contigs.RAST.CDS.3095 | -
Isoleucine Transaminase | 2-Oxoglutarate + L-isoleucine <-> 3-methyl-2-oxopentanoate + L-glutamate | cytosol | 2.6.1.42 | ERR2221276.contigs.RAST.CDS.3095 | -
2-oxoisovalerate dehydrogenase (acylating; 3-methyl-2-oxopentanoate) | 3-methyl-2-oxopentanoate + CoA + NAD+ -> 2-methylbutanoyl-CoA(4-) + CO2 + NADH | cytosol | 1.2.1.25 | - | -
Leucine Transaminase | 2-Oxoglutarate + L-leucine <-> 4-methyl-2-oxopentanoate + L-glutamate | cytosol | 2.6.1.42, 2.6.1.6, 2.6.1.67 | ERR2221276.contigs.RAST.CDS.3095 | -
2-oxoisovalerate dehydrogenase (acylating; 4-methyl-2-oxopentaoate) | 4-methyl-2-oxopentanoate + CoA + NAD+ <-> CO2 + Isovaleryl-CoA + NADH | cytosol | 1.2.1.25 | - | -
Dihydroxy-acid dehydratase (2,3-dihydroxy-3-methylpentanoate) | (R)-2,3-Dihydroxy-3-methylpentanoate -> 3-methyl-2-oxopentanoate + H2O | cytosol | 4.2.1.9 | ERR2221276.contigs.RAST.CDS.3300 | -
3-isopropylmalate dehydrogenase (EC 1.1.1.85) | 3-Carboxy-2-hydroxy-4-methylpentanoate + NAD+ <-> 3-Carboxy-4-methyl-2-oxopentanoate + H+ + NADH | cytosol | 1.1.1.85 | ERR2221276.contigs.RAST.CDS.2182 | -
2-Oxo-4-methyl-3-carboxypentanoate decarboxylation | 3-Carboxy-4-methyl-2-oxopentanoate + H+ -> 4-methyl-2-oxopentanoate + CO2 | cytosol | 1.1.1.85 | - | -
3-isopropylmalate dehydratase | 3-Carboxy-2-hydroxy-4-methylpentanoate <-> 2-Isopropylmaleate + H2O | cytosol | 4.2.1.33 | ERR2221276.contigs.RAST.CDS.2184 or ERR2221276.contigs.RAST.CDS.2185 or (ERR2221276.contigs.RAST.CDS.2185 and ERR2221276.contigs.RAST.CDS.2184) | -
2-isopropylmalate hydratase | 2-Isopropylmaleate + H2O <-> 3-Carboxy-3-hydroxy-4-methylpentanoate | cytosol | 4.2.1.33 | ERR2221276.contigs.RAST.CDS.2184 or ERR2221276.contigs.RAST.CDS.2185 or (ERR2221276.contigs.RAST.CDS.2184 and ERR2221276.contigs.RAST.CDS.2185) | -
ketol-acid reductoisomerase (2,3-dihydroxy-3-methylbutanoate) | (R)-2,3-Dihydroxy-3-methylbutanoate + NADP+ <-> (S)-2-Acetolactate + H+ + NADPH | cytosol | 1.1.1.86 | ERR2221276.contigs.RAST.CDS.7 | -
2-Acetolactate pyruvate-lyase (carboxylating) | (S)-2-Acetolactate + Thiamine diphosphate <-> Hydroxy ethyl Thiamin diphosphate + Pyruvate | cytosol | 2.2.1.6 | ERR2221276.contigs.RAST.CDS.3302 and ERR2221276.contigs.RAST.CDS.3301 | -
(S)-2-Aceto-2-hydroxybutanoate pyruvate-lyase (carboxylating) | 2-Oxobutanoate + Hydroxy ethyl Thiamin diphosphate <-> (S)-2-Aceto-2-hydroxybutanoate + Thiamine diphosphate | cytosol | 2.2.1.6 | ERR2221276.contigs.RAST.CDS.3302 and ERR2221276.contigs.RAST.CDS.3301 | -
pyruvatethiamin diphosphate acetaldehydetransferase | H+ + Pyruvate + Thiamine diphosphate -> CO2 + Hydroxy ethyl Thiamin diphosphate | cytosol | 2.2.1.6 | ERR2221276.contigs.RAST.CDS.3302 and ERR2221276.contigs.RAST.CDS.3301 | -
(S)-2-Acetolactate isomerase | (S)-2-Acetolactate <-> 2-Oxo-3-hydroxyisovalerate | cytosol | 5.4.99.3, 1.1.1.86 | ERR2221276.contigs.RAST.CDS.7 | -
ketol-acid reductoisomerase (2,3-dihydroxy-3-methylbutanoate) | (R)-2,3-Dihydroxy-3-methylbutanoate + NADP+ <-> 2-Oxo-3-hydroxyisovalerate + H+ + NADPH | cytosol | 1.1.1.86 | ERR2221276.contigs.RAST.CDS.7 | -
Leucine oxidation by gut bacteria | 2 H2O + 3 L-leucine -> CO2 + 2 Isocaproate + Isovalerate, 3-Methylbutanoate + 3 Ammonium | cytosol | - | - | -
Methylmalonyl Coenzyme A Decarboxylase | H+ + (S)-methylmalonyl-CoA(5-) -> CO2 + Propanoyl-CoA | cytosol | 4.1.1.9 | (ERR2221276.contigs.RAST.CDS.234 or ERR2221276.contigs.RAST.CDS.1334) or ERR2221276.contigs.RAST.CDS.1331 | -
Valine oxidation by gut bacteria | 4 H2O + 5 L-valine -> CO2 + H+ + 6 Isobutyrate, 2-Methylpropanoate + 5 Ammonium | cytosol | - | - | -

Subsystem: Valine, leucine, and isoleucine metabolism